One subsystem of 2702.491 (emmamglass/bacterialvaginosis_interactions), a genome-scale metabolic model of Gardnerella vaginalis: 4 reactions and 9 genes.
The model file names no subsystems; reactions are grouped by the subsystem or pathway that their identifiers have in BiGG, VMH, KEGG or MetaCyc, so a group may be only a fragment of its pathway.
Identifiers like rpe:RPE_1761 are KEGG genes, often of other species, which seem to stand in for this genome's matching genes.

1. ATP:selenate adenylyltransferase, EC 2.7.7.4
   Selenate + ATP <-> PPi + Adenylylselenate  (cytosol)
   Genes: rpe:RPE_1761 or gak:X907_0578 or azt:TSH58p_03810

2. Hydrogen selenide:NADP+ oxidoreductase, EC 1.8.1.-, 1.8.1.9
   3 NADPH + Selenite + 4 H+ <-> 3 NADP + Selenide + 3 H2O  (cytosol)
   Genes: ffa:FFWV33_10370 or tsm:ASU32_13775 or gva:HMPREF0424_0054 or sfu:Sfum_3874

3. methaneselenol:NADP+ oxidoreductase, EC 1.8.1.9
   Methylselenic acid + 2 NADPH + 3 H+ <-> Methaneselenol + 2 H2O + 2 NADP  (cytosol)
   Genes: ffa:FFWV33_10370 or tsm:ASU32_13775 or gva:HMPREF0424_0054 or sfu:Sfum_3874

4. 5-methyltetrahydropteroyltri-L-glutamate:L-selenohomocysteine Se-methyltransferase, EC 2.1.1.13, 2.1.1.14
   Selenohomocysteine + 5-Methyltetrahydropteroyltri-L-glutamate <-> Selenomethionine + Tetrahydropteroyltri-L-glutamate  (cytosol)
   Genes: gva:HMPREF0424_0934 or daa:AKL17_2636

Subsystem: Selenocompound metabolism